Glycerophospholipid metabolism in Streptococcus agalactiae GB00884
Subsystem of AGORA2 Streptococcus agalactiae GB00884, a genome-scale metabolic model of Streptococcus agalactiae GB00884, version 2.01. It holds 128 reactions and 40 genes.

- 14-methyl-hexa-decanoyl-ACP + CoA <=> acyl carrier protein + fa12coa,Anteiso-C17:0 CoA Anteisoheptadecanoyl-CoA in the cytosol. 14-methyl-hexa-decanoyl-ACP[acyl-carrier-protein] transferase (EC 2.3.1.180), encoded by WP_001045399.1 or SAG0344_RS118505.
- 2-methylbutanoyl-CoA(4-) + acyl carrier protein <=> 2-methylbutanoyl-ACP,2-methylbutyryl-ACP + CoA in the cytosol. 2-methylbutanoyl-CoA[acyl-carrier-protein] transferase (EC 2.3.1.180), encoded by WP_001045399.1 or SAG0344_RS118505.
- 12-methyl-tetra-decanoyl-ACP + CoA <=> acyl carrier protein + fa4coa,Anteiso-C15:0 CoA Anteisopentadecanoyl-CoA in the cytosol. 12-methyl-tetra-decanoyl-ACP[acyl-carrier-protein] transferase (EC 2.3.1.180), encoded by SAG0344_RS118505 or WP_001045399.1.
- acyl carrier protein + isobutyryl-CoA(4-) <=> 2-methylpropionyl-ACP,isobutyryl-ACP + CoA in the cytosol. 2-methylpropionyl-CoA[acyl-carrier-protein] transferase (EC 2.3.1.180), encoded by SAG0344_RS118505 or WP_001045399.1.
- 14-methyl-pentadecanoyl-ACP + CoA <=> acyl carrier protein + fa6coa,Iso-C16:0 CoA Isohexadecanoyl-CoA in the cytosol. 14-methyl-pentadecanoyl-ACP[acyl-carrier-protein] transferase (EC 2.3.1.180), encoded by SAG0344_RS118505 or WP_001045399.1.
- 15-methyl-hexa-decanoyl-ACP + CoA <=> acyl carrier protein + fa11coa, Iso-C17:0 CoA Isoheptadecanoyl-CoA in the cytosol. 15-methyl-hexa-decanoyl-ACP[acyl-carrier-protein] transferase (EC 2.3.1.180), encoded by SAG0344_RS118505 or WP_001045399.1.
- 13-methyl-tetra-decanoyl-ACP + CoA <=> acyl carrier protein + fa3coa,Iso-C15:0 CoA Isopentadecanoyl-CoA in the cytosol. 13-methyl-tetra-decanoyl-ACP[acyl-carrier-protein] transferase (EC 2.3.1.180), encoded by SAG0344_RS118505 or WP_001045399.1.
- 12-methyl-tridecanoyl-ACP + CoA <=> acyl carrier protein + fa1coa,Iso-C14:0 CoA Isotetradecanoyl-CoA in the cytosol. 12-methyl-tridecanoyl-ACP[acyl-carrier-protein] transferase (EC 2.3.1.180), encoded by WP_001045399.1 or SAG0344_RS118505.
- acyl carrier protein + Isovaleryl-CoA <=> 3-methylbutanoyl-ACP,isovaleryl-ACP + CoA in the cytosol. 3-methylbutanoyl-CoA[acyl-carrier-protein] transferase (EC 2.3.1.180), encoded by SAG0344_RS118505 or WP_001045399.1.
- CoA + Palmitoyl-ACP (n-C16:0ACP) <=> acyl carrier protein + Palmitoyl-CoA (n-C16:0CoA) in the cytosol. hexadecanoyl-ACP[acyl-carrier-protein] transferase (EC 2.3.1.180), encoded by WP_001045399.1 or SAG0344_RS118505.
- CoA + Octadecanoyl-ACP (n-C18:0ACP) <=> acyl carrier protein + Stearoyl-CoA (n-C18:0CoA) in the cytosol. stearyl-ACP[acyl-carrier-protein] transferase (EC 2.3.1.180), encoded by WP_001045399.1 or SAG0344_RS118505.
- CoA + Myristoyl-ACP (n-C14:0ACP) <=> acyl carrier protein + Tetradecanoyl-CoA (n-C14:0CoA) in the cytosol. tetradecanoyl-ACP[acyl-carrier-protein] transferase (EC 2.3.1.180), encoded by WP_001045399.1 or SAG0344_RS118505.
- 1-tetradecanoyl-sn-glycerol 3-phosphate + Tetradecanoyl-CoA (n-C14:0CoA) => CoA + 1,2-ditetradecanoyl-sn-glycerol 3-phosphate in the cytosol. myristoyl-1-acylglycerol-3-phosphate O-acyltransferase (EC 2.3.1.51), encoded by SAG0344_RS114040.
- CTP + H+ + 1,2-ditetradecanoyl-sn-glycerol 3-phosphate => CDP-1,2-ditetradecanoylglycerol + Diphosphate in the cytosol. CDP-diacylglycerol synthetase (n-C14:0) (EC 2.7.7.41), encoded by SAG0344_RS115130 or QOR44_RS09075 [WP_000664686.1].
- CDP-1,2-ditetradecanoylglycerol + Glycerol 3-phosphate => CMP + H+ + Phosphatidylglycerophosphate (ditetradecanoyl, n-C14:0) in the cytosol. Phosphatidylglycerol synthase (n-C14:0) (EC 2.7.8.5), encoded by SAG0344_RS116210 or WP_000976003.1.
- H2O + Phosphatidylglycerophosphate (ditetradecanoyl, n-C14:0) => Phosphatidylglycerol (ditetradecanoyl, n-C14:0) + phosphate in the cytosol. phosphatidylglycerol phosphate phosphatase (n-C14:0) (EC 3.1.3.27), encoded by SAG0344_RS117205.
- 2 Phosphatidylglycerol (ditetradecanoyl, n-C14:0) <=> cardiolipin (tetratetradecanoyl, n-C14:0) + Glycerol in the cytosol. myristoyl-cardiolipin synthase (EC 2.7.8.-), encoded by SAG0344_RS115390.
- 2 Phosphatidylglycerol (dihexadecanoyl, n-C16:0) <=> cardiolipin (tetrahexadecanoyl, n-C16:0) + Glycerol in the cytosol. palmitoyl-cardiolipin synthase (EC 2.7.8.-), encoded by SAG0344_RS115390.
- 2 Phosphatidylglycerol (dioctadecanoyl, n-C18:0) <=> cardiolipin (tetraoctadecanoyl, n-C18:0) + Glycerol in the cytosol. stearoyl-cardiolipin synthase (EC 2.7.8.-), encoded by SAG0344_RS115390.
- 2 Phosphatidylglycerol (12-methyl-tetradecanoyl, anteiso-C15) <=> cardiolipin (12-methyl-tetradecanoyl, anteiso-C15) + Glycerol in the cytosol. anteisopentadecanoyl-cardiolipin synthase (EC 2.7.8.-), encoded by SAG0344_RS115390.
- 2 Phosphatidylglycerol (14-methyl-hexadecanoyl, anteiso-C17) <=> cardiolipin (14-methyl-hexadecanoyl, anteiso-C17) + Glycerol in the cytosol. anteisoheptadecanoyl-cardiolipin synthase (EC 2.7.8.-), encoded by SAG0344_RS115390.
- 2 Phosphatidylglycerol (12-methyltridecanoyl, iso-C14) <=> cardiolipin (12-methyl-tridecanoyl, iso-C14) + Glycerol in the cytosol. isotetradecanoyl-cardiolipin synthase (EC 2.7.8.-), encoded by SAG0344_RS115390.
- 2 Phosphatidylglycerol (13-methyltetradecanoyl, iso-C15) <=> cardiolipin (13-methyl-tetradecanoyl, iso-C15) + Glycerol in the cytosol. isopentadecanoyl-cardiolipin synthase (EC 2.7.8.-), encoded by SAG0344_RS115390.
- 2 Phosphatidylglycerol (14-methylpentadecanoyl, iso-C16) <=> cardiolipin (14-methyl-pentadecanoyl, iso-C16) + Glycerol in the cytosol. isohexadecanoyl-cardiolipin synthase (EC 2.7.8.-), encoded by SAG0344_RS115390.
- 2 Phosphatidylglycerol (15-methyl-hexadecanoyl, iso-C17) <=> cardiolipin (15-methyl-hexadecanoyl, iso-C17) + Glycerol in the cytosol. isoheptadecanoyl-cardiolipin synthase (EC 2.7.8.-), encoded by SAG0344_RS115390.
- Glycerol + NAD+ => glycerone + H+ + NADH in the cytosol. Glycerol dehydrogenase (EC 1.1.1.6), encoded by (QOR44_RS01865 [WP_000862118.1] or QOR44_RS09470 [WP_000210838.1] or SAG0344_RS119025 or SAG0344_RS112690) or (SAG0344_RS112690 or SAG0344_RS119025 or QOR44_RS09470 [WP_000210838.1] or QOR44_RS01865 [WP_000862118.1]).
- ATP + Glycerol => ADP + Glycerol 3-phosphate + H+ in the cytosol. Glycerol Kinase (EC 2.7.1.30), encoded by SAG0344_RS112400 or glpK [WP_000093527.1].
- Dodecanoyl-ACP (n-C12:0ACP) + Glycerol 3-phosphate => 1-acyl-sn-glycerol 3-phosphate(2-) + acyl carrier protein in the cytosol. glycerol-3-phosphate acyltransferase (C12:0) (EC 2.3.1.15), encoded by WP_001021323.1 or (SAG0344_RS117930 and SAG0344_RS118205).
- 1-acyl-sn-glycerol 3-phosphate(2-) + Dodecanoyl-ACP (n-C12:0ACP) => acyl carrier protein + 1,2-didodecanoyl-sn-glycerol 3-phosphate in the cytosol. 1-tetradecanoyl-sn-glycerol 3-phosphate O-acyltransferase (n-C12:0) (EC 2.3.1.51), encoded by SAG0344_RS114040.
- CTP + H+ + 1,2-didodecanoyl-sn-glycerol 3-phosphate => CDP-1,2-didodecanoylglycerol + Diphosphate in the cytosol. CDP-diacylglycerol synthetase (n-C12:0) (EC 2.7.7.41), encoded by SAG0344_RS115130 or QOR44_RS09075 [WP_000664686.1].
- CDP-1,2-didodecanoylglycerol + Glycerol 3-phosphate => CMP + H+ + Phosphatidylglycerophosphate (didodecanoyl, n-C12:0) in the cytosol. Phosphatidylglycerol synthase (n-C12:0) (EC 2.7.8.5), encoded by SAG0344_RS116210 or WP_000976003.1.
- H2O + Phosphatidylglycerophosphate (didodecanoyl, n-C12:0) => Phosphatidylglycerol (didodecanoyl, n-C12:0) + phosphate in the cytosol. phosphatidylglycerol phosphate phosphatase (n-C14:0) (EC 3.1.3.27), encoded by SAG0344_RS117205.
- Glycerol 3-phosphate + Myristoyl-ACP (n-C14:0ACP) => 1-tetradecanoyl-sn-glycerol 3-phosphate + acyl carrier protein in the cytosol. glycerol-3-phosphate acyltransferase (C14:0) (EC 2.3.1.15), encoded by WP_001021323.1 or (SAG0344_RS118205 and SAG0344_RS117930).
- 1-tetradecanoyl-sn-glycerol 3-phosphate + Myristoyl-ACP (n-C14:0ACP) => acyl carrier protein + 1,2-ditetradecanoyl-sn-glycerol 3-phosphate in the cytosol. 1-tetradecanoyl-sn-glycerol 3-phosphate O-acyltransferase (n-C14:0) (EC 2.3.1.51), encoded by SAG0344_RS114040.
- Glycerol 3-phosphate + cis-tetradec-7-enoyl-[acyl-carrier protein] (n-C14:1) => 1-tetradec-7-enoyl-sn-glycerol 3-phosphate + acyl carrier protein in the cytosol. glycerol-3-phosphate acyltransferase (C14:1) (EC 2.3.1.15), encoded by WP_001021323.1 or (SAG0344_RS117930 and SAG0344_RS118205).
- 1-tetradec-7-enoyl-sn-glycerol 3-phosphate + cis-tetradec-7-enoyl-[acyl-carrier protein] (n-C14:1) => acyl carrier protein + 1,2-ditetradec-7-enoyl-sn-glycerol 3-phosphate in the cytosol. 1-tetradec-7-enoyl-sn-glycerol 3-phosphate O-acyltransferase (n-C14:1) (EC 2.3.1.51), encoded by SAG0344_RS114040.
- CTP + H+ + 1,2-ditetradec-7-enoyl-sn-glycerol 3-phosphate => CDP-1,2-ditetradec-7-enoylglycerol + Diphosphate in the cytosol. CDP-diacylglycerol synthetase (n-C14:1) (EC 2.7.7.41), encoded by SAG0344_RS115130 or QOR44_RS09075 [WP_000664686.1].
- CDP-1,2-ditetradec-7-enoylglycerol + Glycerol 3-phosphate => CMP + H+ + Phosphatidylglycerophosphate (ditetradec-7-enoyl, n-C14:1) in the cytosol. Phosphatidylglycerol synthase (n-C14:1) (EC 2.7.8.5), encoded by WP_000976003.1 or SAG0344_RS116210.
- H2O + Phosphatidylglycerophosphate (ditetradec-7-enoyl, n-C14:1) => Phosphatidylglycerol (ditetradec-7-enoyl, n-C14:1) + phosphate in the cytosol. phosphatidylglycerol phosphate phosphatase (n-C14:1) (EC 3.1.3.27), encoded by SAG0344_RS117205.
- Glycerol 3-phosphate + Palmitoyl-ACP (n-C16:0ACP) => 1-hexadecanoyl-sn-glycerol 3-phosphate + acyl carrier protein in the cytosol. glycerol-3-phosphate acyltransferase (C16:0) (EC 2.3.1.15), encoded by WP_001021323.1 or (SAG0344_RS117930 and SAG0344_RS118205).
- 1-hexadecanoyl-sn-glycerol 3-phosphate + Palmitoyl-CoA (n-C16:0CoA) => CoA + 1,2-dihexadecanoyl-sn-glycerol 3-phosphate in the cytosol. palmitoyl-1-acylglycerol-3-phosphate O-acyltransferase (EC 2.3.1.51), encoded by SAG0344_RS114040.
- CTP + H+ + 1,2-dihexadecanoyl-sn-glycerol 3-phosphate => CDP-1,2-dihexadecanoylglycerol + Diphosphate in the cytosol. CDP-diacylglycerol synthetase (n-C16:0) (EC 2.7.7.41), encoded by QOR44_RS09075 [WP_000664686.1] or SAG0344_RS115130.
- CDP-1,2-dihexadecanoylglycerol + Glycerol 3-phosphate => CMP + H+ + Phosphatidylglycerophosphate (dihexadecanoyl, n-C16:0) in the cytosol. Phosphatidylglycerol synthase (n-C16:0) (EC 2.7.8.5), encoded by WP_000976003.1 or SAG0344_RS116210.
- H2O + Phosphatidylglycerophosphate (dihexadecanoyl, n-C16:0) => Phosphatidylglycerol (dihexadecanoyl, n-C16:0) + phosphate in the cytosol. phosphatidylglycerol phosphate phosphatase (n-C16:0) (EC 3.1.3.27), encoded by SAG0344_RS117205.
- 1-hexadecanoyl-sn-glycerol 3-phosphate + Palmitoyl-ACP (n-C16:0ACP) => acyl carrier protein + 1,2-dihexadecanoyl-sn-glycerol 3-phosphate in the cytosol. 1-hexadecanoyl-sn-glycerol 3-phosphate O-acyltransferase (n-C16:0) (EC 2.3.1.51), encoded by SAG0344_RS114040.
- Glycerol 3-phosphate + cis-hexadec-9-enoyl-[acyl-carrier protein] (n-C16:1) => 1-hexadec-9-enoyl-sn-glycerol 3-phosphate + acyl carrier protein in the cytosol. glycerol-3-phosphate acyltransferase (C16:1) (EC 2.3.1.15), encoded by WP_001021323.1 or (SAG0344_RS118205 and SAG0344_RS117930).
- 1-hexadec-9-enoyl-sn-glycerol 3-phosphate + cis-hexadec-9-enoyl-[acyl-carrier protein] (n-C16:1) => acyl carrier protein + 1,2-dihexadec-9-enoyl-sn-glycerol 3-phosphate in the cytosol. 1-hexadec-7-enoyl-sn-glycerol 3-phosphate O-acyltransferase (n-C16:1) (EC 2.3.1.51), encoded by SAG0344_RS114040.
- CTP + H+ + 1,2-dihexadec-9-enoyl-sn-glycerol 3-phosphate => CDP-1,2-dihexadec-9-enoylglycerol + Diphosphate in the cytosol. CDP-diacylglycerol synthetase (n-C16:1) (EC 2.7.7.41), encoded by SAG0344_RS115130 or QOR44_RS09075 [WP_000664686.1].
- CDP-1,2-dihexadec-9-enoylglycerol + Glycerol 3-phosphate => CMP + H+ + Phosphatidylglycerophosphate (dihexadec-9-enoyl, n-C16:1) in the cytosol. Phosphatidylglycerol synthase (n-C16:1) (EC 2.7.8.5), encoded by SAG0344_RS116210 or WP_000976003.1.
- H2O + Phosphatidylglycerophosphate (dihexadec-9-enoyl, n-C16:1) => Phosphatidylglycerol (dihexadec-9-enoyl, n-C16:1) + phosphate in the cytosol. phosphatidylglycerol phosphate phosphatase (n-C16:1) (EC 3.1.3.27), encoded by SAG0344_RS117205.
- Glycerol 3-phosphate + Octadecanoyl-ACP (n-C18:0ACP) => 1-octadecanoyl-sn-glycerol 3-phosphate + acyl carrier protein in the cytosol. glycerol-3-phosphate acyltransferase (C18:0) (EC 2.3.1.15), encoded by WP_001021323.1 or (SAG0344_RS118205 and SAG0344_RS117930).
- 1-octadecanoyl-sn-glycerol 3-phosphate + Stearoyl-CoA (n-C18:0CoA) => CoA + 1,2-dioctadecanoyl-sn-glycerol 3-phosphate in the cytosol. stearoyl-1-acylglycerol-3-phosphate O-acyltransferase (EC 2.3.1.51), encoded by SAG0344_RS114040.
- CTP + H+ + 1,2-dioctadecanoyl-sn-glycerol 3-phosphate => CDP-1,2-dioctadecanoylglycerol + Diphosphate in the cytosol. CDP-diacylglycerol synthetase (n-C18:0) (EC 2.7.7.41), encoded by SAG0344_RS115130 or QOR44_RS09075 [WP_000664686.1].
- CDP-1,2-dioctadecanoylglycerol + Glycerol 3-phosphate => CMP + H+ + Phosphatidylglycerophosphate (dioctadecanoyl, n-C18:0) in the cytosol. Phosphatidylglycerol synthase (n-C18:0) (EC 2.7.8.5), encoded by SAG0344_RS116210 or WP_000976003.1.
- H2O + Phosphatidylglycerophosphate (dioctadecanoyl, n-C18:0) => Phosphatidylglycerol (dioctadecanoyl, n-C18:0) + phosphate in the cytosol. phosphatidylglycerol phosphate phosphatase (n-C18:0) (EC 3.1.3.27), encoded by SAG0344_RS117205.
- CDP-1,2-dioctadecanoylglycerol + L-serine => CMP + H+ + phosphatidylserine (dioctadecanoyl, n-C18:0) in the cytosol. Phosphatidylserine syntase (n-C18:0) (EC 2.7.8.8), no gene assigned.
- H+ + phosphatidylserine (dioctadecanoyl, n-C18:0) => CO2 + phosphatidylethanolamine (dioctadecanoyl, n-C18:0) in the cytosol. Phosphatidylserine decarboxylase (n-C18:0) (EC 4.1.1.65), no gene assigned.
- H2O + 1,2-dioctadecanoyl-sn-glycerol 3-phosphate => 1,2-Diacyl-sn-glycerol (dioctadecanoyl, n-C18:0) + phosphate in the cytosol. Phosphatidate phosphatase (n-C18:0) (EC 3.1.3.4), no gene assigned.
- 1,2-Diacyl-sn-glycerol (dioctadecanoyl, n-C18:0) + ATP => ADP + H+ + 1,2-dioctadecanoyl-sn-glycerol 3-phosphate in the cytosol. diacylglycerol kinase (n-C18:0) (EC 2.7.1.107), encoded by SAG0344_RS119625 or WP_000744293.1 or WP_000177413.1 or WP_000833757.1.
- 1-octadecanoyl-sn-glycerol 3-phosphate + Octadecanoyl-ACP (n-C18:0ACP) => acyl carrier protein + 1,2-dioctadecanoyl-sn-glycerol 3-phosphate in the cytosol. 1-octadecanoyl-sn-glycerol 3-phosphate O-acyltransferase (n-C18:0) (EC 2.3.1.51), encoded by SAG0344_RS114040.
- Glycerol 3-phosphate + cis-octadec-11-enoyl-[acyl-carrier protein] (n-C18:1) => 1-octadec-11-enoyl-sn-glycerol 3-phosphate + acyl carrier protein in the cytosol. glycerol-3-phosphate acyltransferase (C18:1) (EC 2.3.1.15), encoded by WP_001021323.1 or (SAG0344_RS118205 and SAG0344_RS117930).
- 1-octadec-11-enoyl-sn-glycerol 3-phosphate + cis-octadec-11-enoyl-[acyl-carrier protein] (n-C18:1) => acyl carrier protein + 1,2-dioctadec-11-enoyl-sn-glycerol 3-phosphate in the cytosol. 1-octadec-7-enoyl-sn-glycerol 3-phosphate O-acyltransferase (n-C18:1) (EC 2.3.1.51), encoded by SAG0344_RS114040.
- CTP + H+ + 1,2-dioctadec-11-enoyl-sn-glycerol 3-phosphate => CDP-1,2-dioctadec-11-enoylglycerol + Diphosphate in the cytosol. CDP-diacylglycerol synthetase (n-C18:1) (EC 2.7.7.41), encoded by QOR44_RS09075 [WP_000664686.1] or SAG0344_RS115130.
- CDP-1,2-dioctadec-11-enoylglycerol + Glycerol 3-phosphate => CMP + H+ + Phosphatidylglycerophosphate (dioctadec-11-enoyl, n-C18:1) in the cytosol. Phosphatidylglycerol synthase (n-C18:1) (EC 2.7.8.5), encoded by SAG0344_RS116210 or WP_000976003.1.
- H2O + Phosphatidylglycerophosphate (dioctadec-11-enoyl, n-C18:1) => Phosphatidylglycerol (dioctadec-11-enoyl, n-C18:1) + phosphate in the cytosol. phosphatidylglycerol phosphate phosphatase (n-C18:1) (EC 3.1.3.27), encoded by SAG0344_RS117205.
- fa4coa,Anteiso-C15:0 CoA Anteisopentadecanoyl-CoA + Glycerol 3-phosphate + H+ => 1-anteisopentadecanoyl-sn-glycerol 3-phosphate (12-methyl-tetradecanoyl, anteiso-C15) + CoA in the cytosol. anteisopentadecanoyl-glycerol-3-phosphate O-acyltransferase (EC 2.3.1.15), encoded by WP_001021323.1 or (SAG0344_RS118205 and SAG0344_RS117930).
- 1-anteisopentadecanoyl-sn-glycerol 3-phosphate (12-methyl-tetradecanoyl, anteiso-C15) + fa4coa,Anteiso-C15:0 CoA Anteisopentadecanoyl-CoA => CoA + H+ + 1,2-dianteisopentadecanoyl-sn-glycerol 3-phosphate (12-methyl-tetradecanoyl, anteiso-C15) in the cytosol. anteisopentadecanoyl-1-acylglycerol-3-phosphate O-acyltransferase (EC 2.3.1.51), encoded by SAG0344_RS114040.
- CTP + H+ + 1,2-dianteisopentadecanoyl-sn-glycerol 3-phosphate (12-methyl-tetradecanoyl, anteiso-C15) => CDP-1,2-dianteisopentadecanoylglycerol (12-methyl-tetradecanoyl, anteiso-C15) + Diphosphate in the cytosol. anteisopentadecanoyl-phosphatidate cytidylyltransferase (EC 2.7.7.41), encoded by SAG0344_RS115130 or QOR44_RS09075 [WP_000664686.1].
- CDP-1,2-dianteisopentadecanoylglycerol (12-methyl-tetradecanoyl, anteiso-C15) + Glycerol 3-phosphate => CMP + H+ + Phosphatidylglycerophosphate (12-methyl-tetradecanoyl, anteiso-C15) in the cytosol. anteisopentadecanoyl-CDPdiacylglycerolsn-glycerol-3-phosphate 3-phosphatidyltransferase (EC 2.7.8.5), encoded by WP_000976003.1 or SAG0344_RS116210.
- H2O + Phosphatidylglycerophosphate (12-methyl-tetradecanoyl, anteiso-C15) => Phosphatidylglycerol (12-methyl-tetradecanoyl, anteiso-C15) + phosphate in the cytosol. anteisopentadecanoyl-Phosphatidylglycerophosphate phosphohydrolase (EC 3.1.3.27), encoded by SAG0344_RS117205.
- fa12coa,Anteiso-C17:0 CoA Anteisoheptadecanoyl-CoA + Glycerol 3-phosphate => 1-anteisoheptadecanoyl-sn-glycerol 3-phosphate (14-methyl-hexadecanoyl, anteiso-C17) + CoA in the cytosol. anteisoheptadecanoyl-glycerol-3-phosphate O-acyltransferase (EC 2.3.1.15), encoded by WP_001021323.1 or (SAG0344_RS117930 and SAG0344_RS118205).
- 1-anteisoheptadecanoyl-sn-glycerol 3-phosphate (14-methyl-hexadecanoyl, anteiso-C17) + fa12coa,Anteiso-C17:0 CoA Anteisoheptadecanoyl-CoA => CoA + 1,2-dianteisoheptadecanoyl-sn-glycerol 3-phosphate (14-methyl-hexadecanoyl, anteiso-C17) in the cytosol. anteisoheptadecanoyl-1-acylglycerol-3-phosphate O-acyltransferase (EC 2.3.1.51), encoded by SAG0344_RS114040.
- CTP + H+ + 1,2-dianteisoheptadecanoyl-sn-glycerol 3-phosphate (14-methyl-hexadecanoyl, anteiso-C17) => CDP-1,2-dianteisoheptadecanoylglycerol (14-methyl-hexadecanoyl, anteiso-C17) + Diphosphate in the cytosol. anteisoheptadecanoyl-phosphatidate cytidylyltransferase (EC 2.7.7.41), encoded by QOR44_RS09075 [WP_000664686.1] or SAG0344_RS115130.
- CDP-1,2-dianteisoheptadecanoylglycerol (14-methyl-hexadecanoyl, anteiso-C17) + Glycerol 3-phosphate => CMP + H+ + Phosphatidylglycerophosphate (14-methyl-hexadecanoyl, anteiso-C17) in the cytosol. anteisoheptadecanoyl-CDPdiacylglycerolsn-glycerol-3-phosphate 3-phosphatidyltransferase (EC 2.7.8.5), encoded by SAG0344_RS116210 or WP_000976003.1.
- H2O + Phosphatidylglycerophosphate (14-methyl-hexadecanoyl, anteiso-C17) => Phosphatidylglycerol (14-methyl-hexadecanoyl, anteiso-C17) + phosphate in the cytosol. anteisoheptadecanoyl-Phosphatidylglycerophosphate phosphohydrolase (EC 3.1.3.27), encoded by SAG0344_RS117205.
- CDP-1,2-dianteisoheptadecanoylglycerol (14-methyl-hexadecanoyl, anteiso-C17) + L-serine => CMP + H+ + Phosphatidylserine (14-methyl-hexadecanoyl, anteiso-C17) in the cytosol. anteisoheptadecanoyl-CDPdiacylglycerol-serine O-phosphatidyltransferase (EC 2.7.8.8), no gene assigned.
- H+ + Phosphatidylserine (14-methyl-hexadecanoyl, anteiso-C17) => CO2 + Phosphatidylethanolamine (14-methyl-hexadecanoyl, anteiso-C17) in the cytosol. anteisoheptadecanoyl-phosphatidylserine decarboxylase (EC 4.1.1.65), no gene assigned.
- H2O + 1,2-dianteisoheptadecanoyl-sn-glycerol 3-phosphate (14-methyl-hexadecanoyl, anteiso-C17) => 1,2-Dianteisoheptadecanoyl-sn-glycerol + phosphate in the cytosol. anteisoheptadecanoyl-phosphatidic acid phosphatase (EC 3.1.3.4), no gene assigned.
- 1,2-Dianteisoheptadecanoyl-sn-glycerol + UDPglucose <=> H+ + Monoglucosyl-1,2 dianteisoheptadecanoylglycerol + UDP in the cytosol. anteisoheptadecanoyl-UDP-glucosyltransferase (monoglucosyl), no gene assigned.
- Monoglucosyl-1,2 dianteisoheptadecanoylglycerol + UDPglucose <=> Diglucosyl-1,2 dianteisoheptadecanoylglycerol + H+ + UDP in the cytosol. anteisoheptadecanoyl-UDP-glucosyltransferase (diglucosyl), no gene assigned.
- 1,2-Dianteisoheptadecanoyl-sn-glycerol + ATP => ADP + H+ + 1,2-dianteisoheptadecanoyl-sn-glycerol 3-phosphate (14-methyl-hexadecanoyl, anteiso-C17) in the cytosol. anteisoheptadecanoyl-Diacylglycerol kinase (EC 2.7.1.107), encoded by WP_000833757.1 or WP_000177413.1 or WP_000744293.1 or SAG0344_RS119625.
- Glycerol 3-phosphate + H+ + fa1coa,Iso-C14:0 CoA Isotetradecanoyl-CoA => 1-isotetradecanoyl-sn-glycerol 3-phosphate (12-methyl-tridecanoyl, iso-C14) + CoA in the cytosol. isotetradecanoyl-glycerol-3-phosphate O-acyltransferase (EC 2.3.1.15), encoded by WP_001021323.1 or (SAG0344_RS118205 and SAG0344_RS117930).
- 1-isotetradecanoyl-sn-glycerol 3-phosphate (12-methyl-tridecanoyl, iso-C14) + fa1coa,Iso-C14:0 CoA Isotetradecanoyl-CoA => CoA + H+ + 1,2-diisotetradecanoyl-sn-glycerol 3-phosphate (12-methyl-tridecanoyl, iso-C14) in the cytosol. isotetradecanoyl-1-acylglycerol-3-phosphate O-acyltransferase (EC 2.3.1.51), encoded by SAG0344_RS114040.
- CTP + H+ + 1,2-diisotetradecanoyl-sn-glycerol 3-phosphate (12-methyl-tridecanoyl, iso-C14) => CDP-1,2-diisotetradecanoylglycerol (12-methyl-tridecanoyl, iso-C14) + Diphosphate in the cytosol. isotetradecanoyl-phosphatidate cytidylyltransferase (EC 2.7.7.41), encoded by SAG0344_RS115130 or QOR44_RS09075 [WP_000664686.1].
- CDP-1,2-diisotetradecanoylglycerol (12-methyl-tridecanoyl, iso-C14) + Glycerol 3-phosphate => CMP + H+ + Phosphatidylglycerophosphate (12-methyltridecanoyl, iso-C14) in the cytosol. isotetradecanoyl-CDPdiacylglycerolsn-glycerol-3-phosphate 3-phosphatidyltransferase (EC 2.7.8.5), encoded by SAG0344_RS116210 or WP_000976003.1.
- H2O + Phosphatidylglycerophosphate (12-methyltridecanoyl, iso-C14) => Phosphatidylglycerol (12-methyltridecanoyl, iso-C14) + phosphate in the cytosol. isotetradecanoyl-Phosphatidylglycerophosphate phosphohydrolase (EC 3.1.3.27), encoded by SAG0344_RS117205.
- Glycerol 3-phosphate + H+ + fa3coa,Iso-C15:0 CoA Isopentadecanoyl-CoA => 1-isopentadecanoyl-sn-glycerol 3-phosphate (13-methyl-tetradecanoyl, iso-C15) + CoA in the cytosol. isopentadecanoyl-glycerol-3-phosphate O-acyltransferase (EC 2.3.1.15), encoded by WP_001021323.1 or (SAG0344_RS117930 and SAG0344_RS118205).
- 1-isopentadecanoyl-sn-glycerol 3-phosphate (13-methyl-tetradecanoyl, iso-C15) + fa3coa,Iso-C15:0 CoA Isopentadecanoyl-CoA => CoA + H+ + 1,2-diisopentadecanoyl-sn-glycerol 3-phosphate (13-methyl-tetradecanoyl, iso-C15) in the cytosol. isopentadecanoyl-1-acylglycerol-3-phosphate O-acyltransferase (EC 2.3.1.51), encoded by SAG0344_RS114040.
- CTP + H+ + 1,2-diisopentadecanoyl-sn-glycerol 3-phosphate (13-methyl-tetradecanoyl, iso-C15) => CDP-1,2-diisopentadecanoylglycerol (13-methyl-tetradecanoyl, iso-C15) + Diphosphate in the cytosol. isopentadecanoyl-phosphatidate cytidylyltransferase (EC 2.7.7.41), encoded by QOR44_RS09075 [WP_000664686.1] or SAG0344_RS115130.
- CDP-1,2-diisopentadecanoylglycerol (13-methyl-tetradecanoyl, iso-C15) + Glycerol 3-phosphate => CMP + H+ + Phosphatidylglycerophosphate (13-methyltetradecanoyl, iso-C15) in the cytosol. isopentadecanoyl-CDPdiacylglycerolsn-glycerol-3-phosphate 3-phosphatidyltransferase (EC 2.7.8.5), encoded by SAG0344_RS116210 or WP_000976003.1.
- H2O + Phosphatidylglycerophosphate (13-methyltetradecanoyl, iso-C15) => Phosphatidylglycerol (13-methyltetradecanoyl, iso-C15) + phosphate in the cytosol. isopentadecanoyl-Phosphatidylglycerophosphate phosphohydrolase (EC 3.1.3.27), encoded by SAG0344_RS117205.
- Glycerol 3-phosphate + H+ + fa6coa,Iso-C16:0 CoA Isohexadecanoyl-CoA => 1-isohexadecanoyl-sn-glycerol 3-phosphate (14-methyl-pentadecanoyl, iso-C16) + CoA in the cytosol. isohexadecanoyl-glycerol-3-phosphate O-acyltransferase (EC 2.3.1.15), encoded by WP_001021323.1 or (SAG0344_RS117930 and SAG0344_RS118205).
- 1-isohexadecanoyl-sn-glycerol 3-phosphate (14-methyl-pentadecanoyl, iso-C16) + fa6coa,Iso-C16:0 CoA Isohexadecanoyl-CoA => CoA + H+ + 1,2-diisohexadecanoyl-sn-glycerol 3-phosphate (14-methyl-pentadecanoyl, iso-C16) in the cytosol. isohexadecanoyl-1-acylglycerol-3-phosphate O-acyltransferase (EC 2.3.1.51), encoded by SAG0344_RS114040.
- CTP + H+ + 1,2-diisohexadecanoyl-sn-glycerol 3-phosphate (14-methyl-pentadecanoyl, iso-C16) => CDP-1,2-diisohexadecanoylglycerol (14-methyl-pentadecanoyl, iso-C16) + Diphosphate in the cytosol. isohexadecanoyl-phosphatidate cytidylyltransferase (EC 2.7.7.41), encoded by SAG0344_RS115130 or QOR44_RS09075 [WP_000664686.1].
- CDP-1,2-diisohexadecanoylglycerol (14-methyl-pentadecanoyl, iso-C16) + Glycerol 3-phosphate => CMP + H+ + Phosphatidylglycerophosphate (14-methylpentadecanoyl, iso-C16) in the cytosol. isohexadecanoyl-CDPdiacylglycerolsn-glycerol-3-phosphate 3-phosphatidyltransferase (EC 2.7.8.5), encoded by SAG0344_RS116210 or WP_000976003.1.
- H2O + Phosphatidylglycerophosphate (14-methylpentadecanoyl, iso-C16) => Phosphatidylglycerol (14-methylpentadecanoyl, iso-C16) + phosphate in the cytosol. isohexadecanoyl-Phosphatidylglycerophosphate phosphohydrolase (EC 3.1.3.27), encoded by SAG0344_RS117205.
- Glycerol 3-phosphate + fa11coa, Iso-C17:0 CoA Isoheptadecanoyl-CoA => 1-isoheptadecanoyl-sn-glycerol 3-phosphate (15-methyl-hexadecanoyl, iso-C17) + CoA in the cytosol. isoheptadecanoyl-glycerol-3-phosphate O-acyltransferase (EC 2.3.1.15), encoded by WP_001021323.1 or (SAG0344_RS117930 and SAG0344_RS118205).
- 1-isoheptadecanoyl-sn-glycerol 3-phosphate (15-methyl-hexadecanoyl, iso-C17) + fa11coa, Iso-C17:0 CoA Isoheptadecanoyl-CoA => CoA + 1,2-diisoheptadecanoyl-sn-glycerol 3-phosphate (15-methyl-hexadecanoyl, iso-C17) in the cytosol. isoheptadecanoyl-1-acylglycerol-3-phosphate O-acyltransferase (EC 2.3.1.51), encoded by SAG0344_RS114040.
- CTP + H+ + 1,2-diisoheptadecanoyl-sn-glycerol 3-phosphate (15-methyl-hexadecanoyl, iso-C17) => CDP-1,2-diisoheptadecanoylglycerol (15-methyl-hexadecanoyl, iso-C17) + Diphosphate in the cytosol. isoheptadecanoyl-phosphatidate cytidylyltransferase (EC 2.7.7.41), encoded by QOR44_RS09075 [WP_000664686.1] or SAG0344_RS115130.
- CDP-1,2-diisoheptadecanoylglycerol (15-methyl-hexadecanoyl, iso-C17) + Glycerol 3-phosphate => CMP + H+ + Phosphatidylglycerophosphate (15-methyl-hexadecanoyl, iso-C17) in the cytosol. isoheptadecanoyl-CDPdiacylglycerolsn-glycerol-3-phosphate 3-phosphatidyltransferase (EC 2.7.8.5), encoded by WP_000976003.1 or SAG0344_RS116210.
- H2O + Phosphatidylglycerophosphate (15-methyl-hexadecanoyl, iso-C17) => Phosphatidylglycerol (15-methyl-hexadecanoyl, iso-C17) + phosphate in the cytosol. isoheptadecanoyl-Phosphatidylglycerophosphate phosphohydrolase (EC 3.1.3.27), encoded by SAG0344_RS117205.
- CDP-1,2-diisoheptadecanoylglycerol (15-methyl-hexadecanoyl, iso-C17) + L-serine => CMP + H+ + Phosphatidylserine (15-methyl-hexadecanoyl, iso-C17) in the cytosol. isoheptadecanoyl-CDPdiacylglycerol-serine O-phosphatidyltransferase (EC 2.7.8.8), no gene assigned.
- H+ + Phosphatidylserine (15-methyl-hexadecanoyl, iso-C17) => CO2 + Phosphatidylethanolamine (15-methyl-hexadecanoyl, iso-C17) in the cytosol. isoheptadecanoyl-phosphatidylserine decarboxylase (EC 4.1.1.65), no gene assigned.
- H2O + 1,2-diisoheptadecanoyl-sn-glycerol 3-phosphate (15-methyl-hexadecanoyl, iso-C17) => 1,2-Diisoheptadecanoyl-sn-glycerol + phosphate in the cytosol. isoheptadecanoyl-phosphatidic acid phosphatase (EC 3.1.3.4), no gene assigned.
- 1,2-Diisoheptadecanoyl-sn-glycerol + ATP => ADP + H+ + 1,2-diisoheptadecanoyl-sn-glycerol 3-phosphate (15-methyl-hexadecanoyl, iso-C17) in the cytosol. isoheptadecanoyl-Diacylglycerol kinase (EC 2.7.1.107), encoded by WP_000833757.1 or WP_000177413.1 or WP_000744293.1 or SAG0344_RS119625.
- CTP + Glycerol 3-phosphate + H+ => CDPglycerol + Diphosphate in the cytosol. glycerol-3-phosphate cytidylyltransferase (EC 2.7.7.39), no gene assigned.
- Glycerol 3-phosphate + NAD+ <=> Dihydroxyacetone phosphate + H+ + NADH in the cytosol. Glycerol-3-Phosphate Dehydrogenase (NAD) (EC 1.1.1.94), encoded by SAG0344_RS118805 or SAG0344_RS118805.
- Glycerol 3-phosphate + NADP+ => Dihydroxyacetone phosphate + H+ + NADPH in the cytosol. glycerol-3-phosphate dehydrogenase (NADP) (EC 1.1.1.94), encoded by SAG0344_RS118805 or SAG0344_RS118805.
- Glycerol 3-phosphate + O2 => Dihydroxyacetone phosphate + Hydrogen peroxide in the cytosol. glycerol 3 phosphate oxidase (EC 1.1.3.21), encoded by SAG0344_RS112405 or glpO [WP_000396084.1].
- Acetyl-CoA + H2O + 2,3,4,5-Tetrahydrodipicolinate <=> N Acetyl L 2 amino 6 oxopimelate + CoA in the cytosol. apolipoprotein N acyl transferase (EC 2.3.1.-), encoded by 1154935.3.654.peg.
- Choline + NADP+ <=> betaine aldehyde + H+ + NADPH in the cytosol. Choline dehydrogenase (NADP), encoded by SAG0344_RS117770 or QOR44_RS07990 [WP_001200719.1] or SAG0344_RS119270 or SAG0344_RS117775.
- ATP + Choline => ADP + choline phosphate(1-) + H+ in the cytosol. Choline Kinase (EC 2.7.1.32), encoded by SAG0344_RS120450 or WP_000659719.1.
- CTP + D-Fructose 6-phosphate <=> CDP + D-Fructose 1,6-bisphosphate + H+ in the cytosol. CTP:D-fructose-6-phosphate 1-phosphotransferase, encoded by SAG0344_RS114950.
- 1,2-Diacyl-sn-glycerol (didodecanoyl, n-C12:0) + ATP => ADP + H+ + 1,2-didodecanoyl-sn-glycerol 3-phosphate in the cytosol. diacylglycerol kinase (n-C12:0) (EC 2.7.1.107), encoded by WP_000744293.1 or WP_000177413.1 or WP_000833757.1 or SAG0344_RS119625.
- 1,2-Diacyl-sn-glycerol (ditetradecanoyl, n-C14:0) + ATP => ADP + H+ + 1,2-ditetradecanoyl-sn-glycerol 3-phosphate in the cytosol. diacylglycerol kinase (n-C14:0) (EC 2.7.1.107), encoded by WP_000833757.1 or WP_000177413.1 or WP_000744293.1 or SAG0344_RS119625.
- 1,2-Diacyl-sn-glycerol (ditetradec-7-enoyl, n-C14:1) + ATP => ADP + H+ + 1,2-ditetradec-7-enoyl-sn-glycerol 3-phosphate in the cytosol. diacylglycerol kinase (n-C14:1) (EC 2.7.1.107), encoded by WP_000744293.1 or WP_000833757.1 or WP_000177413.1 or SAG0344_RS119625.
- 1,2-Diacyl-sn-glycerol (dihexadecanoyl, n-C16:0) + ATP => ADP + H+ + 1,2-dihexadecanoyl-sn-glycerol 3-phosphate in the cytosol. diacylglycerol kinase (n-C16:0) (EC 2.7.1.107), encoded by WP_000744293.1 or WP_000177413.1 or WP_000833757.1 or SAG0344_RS119625.
- 1,2-Diacyl-sn-glycerol (dihexadec-9-enoyl, n-C16:1) + ATP => ADP + H+ + 1,2-dihexadec-9-enoyl-sn-glycerol 3-phosphate in the cytosol. diacylglycerol kinase (n-C16:1) (EC 2.7.1.107), encoded by SAG0344_RS119625 or WP_000744293.1 or WP_000833757.1 or WP_000177413.1.
- 1,2-Diacyl-sn-glycerol (dioctadec-11-enoyl, n-C18:1) + ATP => ADP + H+ + 1,2-dioctadec-11-enoyl-sn-glycerol 3-phosphate in the cytosol. diacylglycerol kinase (n-C18:1) (EC 2.7.1.107), encoded by WP_000744293.1 or WP_000177413.1 or WP_000833757.1 or SAG0344_RS119625.
- (2-Aminoethyl)phosphonate + CTP + H+ => CMP-2-aminoethylphosphonate + Diphosphate in the cytosol. Ethanolamine-Phosphate Cytidylyltransferase (EC 2.7.7.14), encoded by SAG0344_RS116960.
- 1,2-Dianteisopentadecanoyl-sn-glycerol + ATP => ADP + H+ + 1,2-dianteisopentadecanoyl-sn-glycerol 3-phosphate (12-methyl-tetradecanoyl, anteiso-C15) in the cytosol. anteisopentadecanoyl-Diacylglycerol kinase (EC 2.7.1.107), encoded by WP_000744293.1 or WP_000833757.1 or WP_000177413.1 or SAG0344_RS119625.
- 1,2-Diisohexadecanoyl-sn-glycerol + ATP => ADP + H+ + 1,2-diisohexadecanoyl-sn-glycerol 3-phosphate (14-methyl-pentadecanoyl, iso-C16) in the cytosol. isohexadecanoyl-Diacylglycerol kinase (EC 2.7.1.107), encoded by SAG0344_RS119625 or WP_000744293.1 or WP_000833757.1 or WP_000177413.1.
- 1,2-Diisopentadecanoyl-sn-glycerol + ATP => ADP + H+ + 1,2-diisopentadecanoyl-sn-glycerol 3-phosphate (13-methyl-tetradecanoyl, iso-C15) in the cytosol. isopentadecanoyl-Diacylglycerol kinase (EC 2.7.1.107), encoded by WP_000833757.1 or WP_000177413.1 or WP_000744293.1 or SAG0344_RS119625.
- 1,2-Diisotetradecanoyl-sn-glycerol + ATP => ADP + H+ + 1,2-diisotetradecanoyl-sn-glycerol 3-phosphate (12-methyl-tridecanoyl, iso-C14) in the cytosol. isotetradecanoyl-Diacylglycerol kinase (EC 2.7.1.107), encoded by WP_000744293.1 or WP_000177413.1 or WP_000833757.1 or SAG0344_RS119625.
- 2-Acyl-Sn-Glycero-3-Phosphocholine <=> lysophosphatidylcholine in the cytosol. Lysolecithin 2,3-acylmutase, encoded by glmM [WP_000521427.1] or SAG0344_RS114555.
- N-methylethanolaminium phosphate(1-) + CTP + H+ <=> CDP-N-methylethanolamine + Diphosphate in the cytosol. CTP:N-methylethanolamine-phosphate cytidylyltransferase, encoded by SAG0344_RS119990 or WP_001865311.1.
- CTP + O-phosphonatoethanaminium(1-) + H+ => CDP-ethanolamine(1-) + Diphosphate in the cytosol. Phosphoethanolamine Cytidyltransferase (EC 2.7.7.14), encoded by SAG0344_RS116960.
- 1-alkyl 2-acylglycerol + CDP-ethanolamine(1-) + H+ => 1-alkyl 2-acylglycerol 3-phosphoethanolamine + CMP + H2O in the cytosol. Alkyl Acylglycerol Phosphoethanolamine Transferase, encoded by mraY [WP_000480020.1] or SAG0344_RS112475.

Genes: WP_001045399.1, SAG0344_RS118505, SAG0344_RS114040, mraY, SAG0344_RS112475, 1154935.3.654.peg, SAG0344_RS117770, QOR44_RS07990, SAG0344_RS119270, SAG0344_RS117775, SAG0344_RS120450, WP_000659719.1, SAG0344_RS115390, SAG0344_RS114950, WP_000744293.1, WP_000177413.1, WP_000833757.1, SAG0344_RS119625, SAG0344_RS115130, QOR44_RS09075, SAG0344_RS116960, WP_001021323.1, SAG0344_RS117930, SAG0344_RS118205, SAG0344_RS118805, SAG0344_RS112405, glpO, QOR44_RS01865, QOR44_RS09470, SAG0344_RS119025, SAG0344_RS112690, SAG0344_RS112400, glpK, glmM, SAG0344_RS114555, SAG0344_RS119990, WP_001865311.1, SAG0344_RS117205, SAG0344_RS116210, WP_000976003.1